Pentose phosphate pathway in Limosilactobacillus reuteri
Subsystem of Lreu_20_2 (Lactobacillus_reuteri_MM41A_GEM), a genome-scale metabolic model of Limosilactobacillus reuteri. It holds 8 reactions and 15 genes.
The model file names no subsystems; reactions are grouped by the subsystem or pathway that their identifiers have in BiGG, VMH, KEGG or MetaCyc, so a group may be only a fragment of its pathway.

- D-Glucose 6-phosphate + NADP+ <-> 6-phospho-D-glucono-1,5-lactone + H+ + NADPH in the cytosol. Glucose 6-phosphate dehydrogenase (EC 1.1.1.363, 1.1.1.49), encoded by LRLP16767_RS01190.
- 6-phospho-D-glucono-1,5-lactone + H2O -> 6-Phospho-D-gluconate + H+ in the cytosol. 6-phosphogluconolactonase (EC 3.1.1.31), encoded by LRLP16767_RS06980.
- 6-Phospho-D-gluconate + NADP+ -> CO2 + NADPH + D-Ribulose 5-phosphate in the cytosol. Phosphogluconate dehydrogenase (EC 1.1.1.351, 1.1.1.44), encoded by (LLMG_RS12405_missing or LRLP16767_RS01185) or (LRLP16767_RS01185 or lp_1251_missing).
- D-Ribulose 5-phosphate <-> D-Xylulose 5-phosphate in the cytosol. Ribulose 5-phosphate 3-epimerase (EC 5.1.3.1), encoded by LLMG_RS04875_missing or LRLP16767_RS03030.
- Phosphate + D-Xylulose 5-phosphate <-> Acetyl phosphate + Glyceraldehyde 3-phosphate + H2O in the cytosol. phosphoketolase, encoded by LRLP16767_RS01400 and lp_3551_missing.
- D-Erythrose 4-phosphate + D-Xylulose 5-phosphate <-> D-Fructose 6-phosphate + Glyceraldehyde 3-phosphate in the cytosol. Transketolase (EC 2.2.1.1), encoded by LLMG_RS04440_missing.
- Alpha-D-Ribose 5-phosphate <-> D-Ribulose 5-phosphate in the cytosol. Ribose-5-phosphate isomerase (EC 5.3.1.6), encoded by ((LRLP16767_RS08510 or LLMG_RS04880_missing) or (LRLP16767_RS08510 or b4090_missing)) or (lp_0354_missing or LRLP16767_RS08510).
- D-Glucose 6-phosphate <-> Beta D glucose 6 phosphate in the cytosol. Glucose 6 phosphate isomerase (EC 5.1.3.15, 5.3.1.9), encoded by LRLP16767_RS07805.

Genes: LRLP16767_RS01190, LRLP16767_RS07805, LLMG_RS12405_missing, LRLP16767_RS01185, lp_1251_missing, LRLP16767_RS06980, LRLP16767_RS01400, lp_3551_missing, LLMG_RS04875_missing, LRLP16767_RS03030, LRLP16767_RS08510, LLMG_RS04880_missing, b4090_missing, lp_0354_missing, LLMG_RS04440_missing